Ubiquinone and other terpenoid-quinone biosynthesis in Staphylococcus aureus A9719
Subsystem of AGORA2 Staphylococcus aureus A9719, a genome-scale metabolic model of Staphylococcus aureus A9719, version 2.01. It holds 24 reactions and 12 genes.

1. Hydroxybenzoate octaprenyltransferase, EC 2.5.1.39
   4-hydroxybenzoate + all-trans-Octaprenyl diphosphate => 3-Octaprenyl-4-hydroxybenzoate + Diphosphate  (cytosol)

2. Octaprenyl-hydroxybenzoate decarboxylase, EC 4.1.1.-
   3-Octaprenyl-4-hydroxybenzoate + H+ => 2-Octaprenylphenol + CO2  (cytosol)

3. 2-Octaprenylphenol hydroxylase (anaerobic)
   2-Octaprenylphenol + 2 ATP + 3 H2O + NAD+ => 2-Octaprenyl-6-hydroxyphenol + 2 ADP + 3 H+ + NADH + 2 phosphate  (cytosol)

4. 2-octaprenyl-6-hydroxyphenol methylase, EC 2.1.1.222, 2.1.1.64
   2-Octaprenyl-6-hydroxyphenol + S-Adenosyl-L-methionine => 2-Octaprenyl-6-methoxyphenol + S-Adenosyl-L-homocysteine + H+  (cytosol)

5. 2-octaprenyl-6-methoxyphenol hydroxylase (anaerobic), EC 1.14.13.-
   2-Octaprenyl-6-methoxyphenol + 2 ATP + 3 H2O + NAD+ => 2-Octaprenyl-6-methoxy-1,4-benzoquinol + 2 ADP + 3 H+ + NADH + 2 phosphate  (cytosol)

6. 2-Octaprenyl-6-methoxy-benzoquinol methylase, EC 2.1.1.201
   2-Octaprenyl-6-methoxy-1,4-benzoquinol + S-Adenosyl-L-methionine => 2-Octaprenyl-3-methyl-6-methoxy- 1,4-benzoquinol + S-Adenosyl-L-homocysteine + H+  (cytosol)

7. 2-Octaprenyl-3-methyl-6-methoxy-1,4-benzoquinol hydroxylase (anaerobic), EC 1.14.13.-
   2-Octaprenyl-3-methyl-6-methoxy- 1,4-benzoquinol + 2 ATP + 3 H2O + NAD+ => 2-Octaprenyl-3-methyl-5-hydroxy-6-methoxy-1,4-benzoquinol + 2 ADP + 3 H+ + NADH + 2 phosphate  (cytosol)

8. 3-Dimethylubiquinonol 3-methyltransferase, EC 2.1.1.64
   2-Octaprenyl-3-methyl-5-hydroxy-6-methoxy-1,4-benzoquinol + S-Adenosyl-L-methionine => S-Adenosyl-L-homocysteine + H+ + Ubiquinol-8  (cytosol)

9. S-adenosylmethione,2-demthylmenaquinone methyltransferase (menaquinone 7)
   S-Adenosyl-L-homocysteine + Menaquinol 7 + NADP+ => 2-Demethylmenaquinone 7 + S-Adenosyl-L-methionine + NADPH  (cytosol)

10. 1,4-dihydroxy-2-naphthoate polyprenyltransferase, EC 2.5.1.74
   2-Demethylmenaquinone 7 + CO2 + NADH + Diphosphate => 1,4-Dihydroxy-2-naphthoate + all-trans-Heptaprenyl diphosphate + NAD+  (cytosol)

11. 1,4-dihydroxy-2-naphthoate octaprenyltransferase
   1,4-Dihydroxy-2-naphthoate + all-trans-Octaprenyl diphosphate => 2-Demethylmenaquinone 8 + CO2 + H+ + Diphosphate  (cytosol)
   Genes: 553588.3.2176.peg

12. S-adenosylmethione:2-demthylmenaquinone methyltransferase (menaquinone 8)
   2-Demethylmenaquinone 8 + S-Adenosyl-L-methionine <=> S-Adenosyl-L-homocysteine + H+ + Menaquinone 8  (cytosol)
   Genes: 553588.3.936.peg or 553588.3.1581.peg

13. 1,4-dihydroxy-2-naphthoate octaprenyltransferase, EC 2.5.1.74
   1,4-Dihydroxy-2-naphthoate + H+ + all-trans-Octaprenyl diphosphate => 2-Demethylmenaquinol 8 + CO2 + Diphosphate  (cytosol)

14. S-adenosylmethione:2-demthylmenaquinole methyltransferase (menaquinone 8), EC 2.1.1.163
   2-Demethylmenaquinol 8 + S-Adenosyl-L-methionine => S-Adenosyl-L-homocysteine + H+ + Menaquinol 8  (cytosol)

15. 2 succinyl 6 hydroxy 2 4 cyclohexadiene 1 carboxylate synthase, EC 4.2.99.20, 2.2.1.9
   2-Oxoglutarate + H+ + Isochorismate <=> 2-Succinyl-6-hydroxy-2,4-cyclohexadiene-1-carboxylate + CO2 + Pyruvate  (cytosol)

16. O-succinylbenzoate-CoA synthase, EC 4.2.1.-
   2-Succinyl-6-hydroxy-2,4-cyclohexadiene-1-carboxylate => H2O + o-Succinylbenzoate  (cytosol)
   Genes: 553588.3.1030.peg

17. o-succinylbenzoate-CoA ligase, EC 6.2.1.26
   ATP + CoA + o-Succinylbenzoate => AMP + Diphosphate + O-Succinylbenzoyl-CoA  (cytosol)
   Genes: 553588.3.1031.peg

18. 1,4-dihydroxy-2-naphthoyl-CoA synthase
   H+ + O-Succinylbenzoyl-CoA => 1,4-Dihydroxy-2-naphthoyl-CoA + H2O  (cytosol)
   Genes: SAMG_RS16955

19. 1,4-dihydroxy-2-naphthoyl-CoA hydrolase
   1,4-Dihydroxy-2-naphthoyl-CoA + H2O => CoA + 1,4-Dihydroxy-2-naphthoate + H+  (cytosol)
   Genes: 553588.3.2275.peg

20. naphthoate synthase, EC 4.1.3.36
   O-Succinylbenzoyl-CoA => CoA + 1,4-Dihydroxy-2-naphthoate  (cytosol)
   Genes: 553588.3.2172.peg

21. 4-hydroxybenzoate:pyruvate ligase, reversible
   4-hydroxybenzoate + Pyruvate <=> chorismate  (cytosol)

22. isochorismate synthase, EC 5.4.99.6
   chorismate <=> Isochorismate  (cytosol)
   Genes: 553588.3.2175.peg

23. 2-succinyl-5-enolpyruvyl-6-hydroxy-3-cyclohexene-1-carboxylic-acid synthase, EC 2.2.1.9
   2-Oxoglutarate + H+ + Isochorismate => 2-Succinyl-5-enolpyruvyl-6-hydroxy-3-cyclohexene-1-carboxylate + CO2  (cytosol)
   Genes: 553588.3.2174.peg

24. 2-succinyl-6-hydroxy-2,4-cyclohexadiene-1-carboxylate synthase, EC 4.2.99.20
   2-Succinyl-5-enolpyruvyl-6-hydroxy-3-cyclohexene-1-carboxylate => 2-Succinyl-6-hydroxy-2,4-cyclohexadiene-1-carboxylate + Pyruvate  (cytosol)
   Genes: 553588.3.793.peg or 553588.3.2173.peg